Listeria_monocytogenes_SLCC_7179 (opencobra/cobratoolbox): Purine catabolism
Organism: Listeria monocytogenes
8 reactions and 8 genes.

- H+ + 5-amino-1-(5-phospho-D-ribosyl)imidazole-4-carboxylate => CO2 + 5-amino-1-(5-phospho-D-ribosyl)imidazole in the cytosol. 5aizc decarboxylase, encoded by 879090.7.peg.1749 or 879090.7.peg.1750.
- H2O + IMP => phosphate + Inosine in the cytosol. 5'-nucleotidase (IMP) (EC 3.1.3.5, 3.1.3.99), encoded by 879090.7.peg.301 or 879090.7.peg.131.
- phosphate + Inosine <=> Hypoxanthine + alpha-D-Ribose 1-phosphate in the cytosol. purine-nucleoside phosphorylase (Inosine) (EC 2.4.2.1, 2.4.2.15), encoded by 879090.7.peg.1832 or 879090.7.peg.1930.
- phosphate + Deoxyinosine <=> Hypoxanthine + 2-Deoxy-D-ribose 1-phosphate in the cytosol. purine-nucleoside phosphorylase (Deoxyinosine) (EC 2.4.2.1, 2.4.2.4), encoded by 879090.7.peg.1832 or 879090.7.peg.1930.
- phosphate + 2-deoxyadenosine <=> Adenine + 2-Deoxy-D-ribose 1-phosphate in the cytosol. purine-nucleoside phosphorylase (Deoxyadenosine) (EC 2.4.2.1), encoded by 879090.7.peg.1832 or 879090.7.peg.1930.
- phosphate + Deoxyguanosine <=> 2-Deoxy-D-ribose 1-phosphate + Guanine in the cytosol. purine-nucleoside phosphorylase (Deoxyguanosine) (EC 2.4.2.1, 2.4.2.4), encoded by 879090.7.peg.1832 or 879090.7.peg.1930.
- phosphate + Guanosine <=> Guanine + alpha-D-Ribose 1-phosphate in the cytosol. purine-nucleoside phosphorylase (Guanosine) (EC 2.4.2.1, 2.4.2.15), encoded by 879090.7.peg.1832 or 879090.7.peg.1930.
- 5-Phospho-alpha-D-ribose 1-diphosphate + Xanthine => Diphosphate + Xanthosine 5'-phosphate in the cytosol. xanthine phosphoribosyltransferase (EC 2.4.2.22, 2.4.2.8), encoded by 879090.7.peg.217 or 879090.7.peg.1860.